A KEGG organism pathway
Organism: Mycobacterium avium subsp. avium (Prokaryotes > Bacteria > Actinomycetota > Mycobacterium)
Projected from a reference pathway through KEGG orthologs, so not all of it need apply to this organism.
Only part of this genome's gene assignments is listed here.

Reaction sequence 1
1) alpha-D-Glucose => alpha-D-Glucose 6-phosphate. ATP + alpha-D-Glucose <=> ADP + alpha-D-Glucose 6-phosphate (R01786, EC 2.7.1.2). Catalysed by glucokinase: glkA (MAA44156_03952). Alternatively: Polyphosphate + alpha-D-Glucose <=> Polyphosphate + alpha-D-Glucose 6-phosphate (R02189, EC 2.7.1.63). Catalysed by polyphosphate glucokinase: ppgK (MAA44156_01918).
2) alpha-D-Glucose 6-phosphate <=> D-Fructose 6-phosphate (R13199, EC 5.3.1.9). Catalysed by glucose-6-phosphate isomerase: pgi (MAA44156_03205).
3) D-Fructose 6-phosphate => D-Fructose 1,6-bisphosphate. ATP + D-Fructose 6-phosphate <=> ADP + D-Fructose 1,6-bisphosphate (R00756, EC 2.7.1.11). Catalysed by ATP-dependent phosphofructokinase / diphosphate-dependent phosphofructokinase: pfkA (MAA44156_00843).
4) D-Fructose 1,6-bisphosphate <=> Glycerone phosphate + D-Glyceraldehyde 3-phosphate (R01068, EC 4.1.2.13). Catalysed by fructose-bisphosphate aldolase, class I: fda (MAA44156_04624).
5) Glycerone phosphate <=> D-Glyceraldehyde 3-phosphate. D-Glyceraldehyde 3-phosphate <=> Glycerone phosphate (R01015, EC 5.3.1.1). Catalysed by triosephosphate isomerase (TIM): tpiA (MAA44156_01119).
6) D-Glyceraldehyde 3-phosphate <=> 3-Phospho-D-glyceroyl phosphate. D-Glyceraldehyde 3-phosphate + Orthophosphate + NAD+ <=> 3-Phospho-D-glyceroyl phosphate + NADH + H+ (R01061, EC 1.2.1.12). Catalysed by glyceraldehyde 3-phosphate dehydrogenase (phosphorylating): gapA (MAA44156_01117).
7) 3-Phospho-D-glyceroyl phosphate <=> 3-Phospho-D-glycerate. ATP + 3-Phospho-D-glycerate <=> ADP + 3-Phospho-D-glyceroyl phosphate (R01512, EC 2.7.2.3). Catalysed by phosphoglycerate kinase: pgk (MAA44156_01118).
8) 3-Phospho-D-glycerate <=> 2-Phospho-D-glycerate. 2-Phospho-D-glycerate <=> 3-Phospho-D-glycerate (R01518, EC 5.4.2.11). Catalysed by 2,3-bisphosphoglycerate-dependent phosphoglycerate mutase: gpmA (MAA44156_04104).
9) 2-Phospho-D-glycerate <=> Phosphoenolpyruvate. 2-Phospho-D-glycerate <=> Phosphoenolpyruvate + H2O (R00658, EC 4.2.1.11). Catalysed by enolase 1/2/3: eno_1 (MAA44156_00748), eno_2 (MAA44156_03100).
10) Phosphoenolpyruvate => Pyruvate. ATP + Pyruvate <=> ADP + Phosphoenolpyruvate (R00200, EC 2.7.1.40). Catalysed by pyruvate kinase: pyk (MAA44156_01282).

Reaction sequence 2
1) Oxaloacetate => Phosphoenolpyruvate. GTP + Oxaloacetate <=> GDP + Phosphoenolpyruvate + CO2 (R00431, EC 4.1.1.32). Catalysed by phosphoenolpyruvate carboxykinase (GTP): pckG (MAA44156_04402). Alternatively: ITP + Oxaloacetate <=> IDP + Phosphoenolpyruvate + CO2 (R00726, EC 4.1.1.32). Catalysed by phosphoenolpyruvate carboxykinase (GTP): pckG.
2) Phosphoenolpyruvate <=> 2-Phospho-D-glycerate. Reaction R00658 (eno_1, eno_2), as in step 9 of reaction sequence 1.
3) 2-Phospho-D-glycerate <=> 3-Phospho-D-glycerate. Reaction R01518 (gpmA), as in step 8 of reaction sequence 1.
4) 3-Phospho-D-glycerate <=> 3-Phospho-D-glyceroyl phosphate. Reaction R01512 (pgk), as in step 7 of reaction sequence 1.
5) 3-Phospho-D-glyceroyl phosphate <=> D-Glyceraldehyde 3-phosphate. Reaction R01061 (gapA), as in step 6 of reaction sequence 1.
6) D-Glyceraldehyde 3-phosphate <=> Glycerone phosphate. Reaction R01015 (tpiA), as in step 5 of reaction sequence 1.
7) Glycerone phosphate + D-Glyceraldehyde 3-phosphate <=> D-Fructose 1,6-bisphosphate. Reaction R01068 (fda), as in step 4 of reaction sequence 1.
8) D-Fructose 1,6-bisphosphate => D-Fructose 6-phosphate. D-Fructose 1,6-bisphosphate + H2O <=> D-Fructose 6-phosphate + Orthophosphate (R00762, EC 3.1.3.11). Catalysed by fructose-1,6-bisphosphatase II: glpX (MAA44156_03040).

Reaction sequence 3
1) Pyruvate + Thiamin diphosphate => 2-(alpha-Hydroxyethyl)thiamine diphosphate. Pyruvate + Thiamin diphosphate <=> 2-(alpha-Hydroxyethyl)thiamine diphosphate + CO2 (R00014, EC 1.2.4.1). Catalysed by pyruvate dehydrogenase E1 component: aceE (MAA44156_02218).
2) 2-(alpha-Hydroxyethyl)thiamine diphosphate + Enzyme N6-(lipoyl)lysine <=> [Dihydrolipoyllysine-residue acetyltransferase] S-acetyldihydrolipoyllysine + Thiamin diphosphate (R03270, EC 1.2.4.1). Catalysed by pyruvate dehydrogenase E1 component: aceE.
3) [Dihydrolipoyllysine-residue acetyltransferase] S-acetyldihydrolipoyllysine <=> Acetyl-CoA + Enzyme N6-(dihydrolipoyl)lysine. Acetyl-CoA + Enzyme N6-(dihydrolipoyl)lysine <=> CoA + [Dihydrolipoyllysine-residue acetyltransferase] S-acetyldihydrolipoyllysine (R02569, EC 2.3.1.12). Catalysed by pyruvate dehydrogenase E2 component (dihydrolipoyllysine-residue acetyltransferase): aceF (MAA44156_02179).
  Alternative to steps 1-3: Pyruvate => Acetyl-CoA. Pyruvate + CoA + NAD+ <=> Acetyl-CoA + CO2 + NADH + H+ (R00209, EC 1.2.1.104). Catalysed by pyruvate dehydrogenase E1 component: aceE; dihydrolipoyl dehydrogenase: lpdC (MAA44156_04129); pyruvate dehydrogenase E2 component (dihydrolipoyllysine-residue acetyltransferase): aceF. Alternatively: 2 Reduced ferredoxin + Acetyl-CoA + CO2 + 2 H+ <=> 2 Oxidized ferredoxin + Pyruvate + CoA (R01196, EC 1.2.7.11). Catalysed by 2-oxoglutarate/2-oxoacid ferredoxin oxidoreductase subunit alpha: korA (MAA44156_02594); 2-oxoglutarate/2-oxoacid ferredoxin oxidoreductase subunit beta: korB (MAA44156_02593).
4) Enzyme N6-(dihydrolipoyl)lysine <=> Enzyme N6-(lipoyl)lysine. Enzyme N6-(dihydrolipoyl)lysine + NAD+ <=> Enzyme N6-(lipoyl)lysine + NADH + H+ (R07618, EC 1.8.1.4). Catalysed by dihydrolipoyl dehydrogenase: lpdC.

Further reactions
  beta-D-Glucose => beta-D-Glucose 6-phosphate. ATP + beta-D-Glucose <=> ADP + beta-D-Glucose 6-phosphate (R01600, EC 2.7.1.2). Catalysed by glucokinase: glkA.
  beta-D-Glucose => beta-D-Glucose 6-phosphate. Polyphosphate + beta-D-Glucose <=> Polyphosphate + beta-D-Glucose 6-phosphate (R02187, EC 2.7.1.63). Catalysed by polyphosphate glucokinase: ppgK.
  alpha-D-Glucose 6-phosphate <=> beta-D-Glucose 6-phosphate (R02739, EC 5.3.1.9). Catalysed by glucose-6-phosphate isomerase: pgi.
  alpha-D-Glucose 6-phosphate <=> beta-D-Fructose 6-phosphate (R02740, EC 5.3.1.9). Catalysed by glucose-6-phosphate isomerase: pgi.
  D-Fructose 6-phosphate <=> D-Fructose 1,6-bisphosphate. Diphosphate + D-Fructose 6-phosphate <=> Orthophosphate + D-Fructose 1,6-bisphosphate (R00764, EC 2.7.1.90). Catalysed by ATP-dependent phosphofructokinase / diphosphate-dependent phosphofructokinase: pfkA.
  Pyruvate <=> Phosphoenolpyruvate. ATP + Pyruvate + Orthophosphate <=> AMP + Phosphoenolpyruvate + Diphosphate (R00206, EC 2.7.9.1). Catalysed by pyruvate, orthophosphate dikinase: ppdK (MAA44156_03008).
  Acetate => Acetyl-CoA. ATP + Acetate + CoA <=> AMP + Diphosphate + Acetyl-CoA (R00235, EC 6.2.1.1). Catalysed by acetyl-CoA synthetase: acsA (MAA44156_00058).
  Acetaldehyde <=> Acetate. Acetaldehyde + NAD+ + H2O <=> Acetate + NADH + H+ (R00710, EC 1.2.1.3). Catalysed by aldehyde dehydrogenase (NAD+): ald_1 (MAA44156_00616), aldA (MAA44156_02471), ald_3 (MAA44156_02925), ald_4 (MAA44156_03328), geoB_3 (MAA44156_04384), calB (MAA44156_04496).
  Acetaldehyde <=> Acetate. Acetaldehyde + NADP+ + H2O <=> Acetate + NADPH + H+ (R00711, EC 1.2.1.-). Catalysed by aldehyde dehydrogenase: thcA (MAA44156_04133).
  Ethanol <=> Acetaldehyde. Ethanol + NADP+ <=> Acetaldehyde + NADPH + H+ (R00746, EC 1.1.1.2). Catalysed by alcohol dehydrogenase (NADP+): adhC (MAA44156_00790).
  Ethanol <=> Acetaldehyde. Ethanol + NAD+ <=> Acetaldehyde + NADH + H+ (R00754, EC 1.1.1.1). Catalysed by S-(hydroxymethyl)glutathione dehydrogenase / alcohol dehydrogenase: adhD_1 (MAA44156_00609); alcohol dehydrogenase, propanol-preferring: adh (MAA44156_01555).
  D-Glucose 1-phosphate <=> alpha-D-Glucose 6-phosphate (R00959, EC 5.4.2.2). Catalysed by phosphoglucomutase: pgm (MAA44156_00730).

This pathway is Glycolysis / Gluconeogenesis - Mycobacterium avium subsp. avium.
KEGG pathway mavm00010
Class: Metabolism > Carbohydrate metabolism

Modules complete in this genome
  Glycolysis, core module involving three-carbon compounds (M00002)
  Gluconeogenesis, oxaloacetate => fructose-6P (M00003)
  Glycolysis (Embden-Meyerhof pathway), glucose => pyruvate (M00001)
  Pyruvate oxidation, pyruvate => acetyl-CoA (M00307)
